Organism: Bos taurus
Category: Metabolic
Propagated by homology from PW020857

Description:
A triglyceride (TG, triacylglycerol, TAG, or triacylglyceride) is an ester derived from glycerol and three fatty acids. Triglycerides are the main constituents of body fat in humans and other animals, as well as vegetable fat. They are also present in the blood to enable the bidirectional transference of adipose fat and blood glucose from the liver, and are a major component of human skin oils. (Wikipedia) De novo biosynthesis of triglycerides is also known as the phosphatidic acid pathway, and it is mainly associated with the liver and adipose tissue. All membrane-localized enzymes are coloured dark green in the image. First, dihydroxyacetone phosphate (or glycerone phosphate) from glycolysis is used by the cytosolic enzyme glycerol-3-phosphate dehydrogenase [NAD(+)] to synthesize sn-glycerol 3-phosphate. Second, the mitochondrial outer membrane enzyme glycerol-3-phosphate acyltransferase esterifies an acyl-group to the sn-1 position of sn-glycerol 3-phosphate to form 1-acyl-sn-glycerol 3-phosphate (lysophosphatidic acid or LPA). The next three steps are localized to the endoplasmic reticulum membrane. The enzyme 1-acyl-sn-glycerol-3-phosphate acyltransferase converts LPA into phosphatidic acid (1,2-diacyl-sn-glycerol 3-phosphate) by esterifying an acyl-group to the sn-2 position of the glycerol backbone. Next, magnesium-dependent phosphatidate phosphatase catalyzes the conversion of phosphatidic acid into diacylglycerol. Last, the enzyme diacylglycerol O-acyltransferase synthesizes triacylglycerol from diacylglycerol and a fatty acyl-CoA.

Pathway: De Novo Triacylglycerol Biosynthesis TG(22:0/18:4(6Z,9Z,12Z,15Z)/22:5(7Z,10Z,13Z,16Z,19Z)) (PW155186)